One subsystem of Generated by homology with MetaCyc database (JunGeng/Microbiota-D3), a genome-scale metabolic model of an organism or community that the file does not name: 5 reactions and 4 genes.

- IMP + H2O <=> 5-formamido-1-(5-phospho-D-ribosyl)-imidazole-4-carboxamide in the system. inosine monophosphate cyclohydrolase;IMP cyclohydrolase (EC 3.5.4.10), encoded by WP_012742410.1. Rhea 18448; KEGG R01127.
- 5-amino-1-(5-phospho-D-ribosyl)imidazole-4-carboxamide + FORMYL-THF-GLU-N <=> 5-formamido-1-(5-phospho-D-ribosyl)-imidazole-4-carboxamide + H4PteGlun in the system. phosphoribosylaminoimidazolecarboxamide formyltransferase;AICAR transformylase;aminoimidazole carboxamide ribonucleotide formyltransferase (EC 2.1.2.3), encoded by WP_012742410.1. Rhea 22195; KEGG R04560.
- 5-amino-1-(5-phospho-D-ribosyl)imidazole-4-carboxylate + 2 H+ <=> 5-amino-1-(5-phospho-beta-D-ribosyl)imidazole + CO2 in the system. phosphoribosylaminoimidazole carboxylase (EC 4.1.1.21), encoded by WP_012743289.1. Rhea 10794; KEGG R04209.
- ATP + L-aspartate + 5-amino-1-(5-phospho-D-ribosyl)imidazole-4-carboxylate => ADP + 5'-phosphoribosyl-4-(N-succinocarboxamide)-5-aminoimidazole + H+ + phosphate in the system. phosphoribosylaminoimidazole-succinocarboxamide synthase;phosphoribosylamidoimidazole-succinocarboxamide synthetase (EC 6.3.2.6), encoded by WP_012742379.1. Rhea 22628; KEGG R04591.
- 5'-phosphoribosyl-4-(N-succinocarboxamide)-5-aminoimidazole <=> 5-amino-1-(5-phospho-D-ribosyl)imidazole-4-carboxamide + fumarate in the system. adenylosuccinate lyase;SAICAR lyase;5'-phosphoribosyl-4-(N-succinocarboxamide)-5-aminoimidazole lyase (EC 4.3.2.2), encoded by WP_012742381.1. Rhea 23923; KEGG R04559.

Subsystem: inosine-5'-phosphate biosynthesis II